guanosine nucleotides degradation II in Phenylobacterium zucineum
Subsystem of Phenylobacterium-zucineum (paromita98/RECONSTRUCTION-OF-GENOME-SCALE-METABOLIC-MODEL), a genome-scale metabolic model of Phenylobacterium zucineum. It holds 30 reactions and 1 gene.

1. Adenosine 5'-monophosphate phosphohydrolase, EC 3.1.3.5
   H2O + AMP -> Phosphate + Adenosine  (cytosol)
   KEGG R00183; MetaNetX MNXR102037

2. Adenosine ribohydrolase, EC 3.2.2.1
   H2O + Adenosine -> Adenine + D-Ribose  (cytosol)
   KEGG R01245; MetaNetX MNXR95459

3. Xanthosine ribohydrolase, EC 3.2.2.1
   H2O + Xanthosine <-> D-Ribose + XAN  (cytosol)
   KEGG R02143; MetaNetX MNXR105245

4. N-D-ribosylpurine ribohydrolase, EC 3.2.2.1
   H2O + Nebularine <-> D-Ribose + Purine  (cytosol)
   KEGG R02341; MetaNetX MNXR107451

5. N-D-ribosylpurine ribohydrolase, EC 3.2.2.1
   H2O + Nebularine <-> Purine + beta-D-Ribofuranose  (cytosol)

6. Adenosine ribohydrolase, EC 3.2.2.1
   H2O + Adenosine <-> Adenine + beta-D-Ribofuranose  (cytosol)

7. Guanosine ribohydrolase, EC 3.2.2.1
   H2O + Guanosine <-> Guanine + beta-D-Ribofuranose  (cytosol)

8. Guanine aminohydrolase, EC 3.5.4.3
   H+ + H2O + Guanine -> NH3 + XAN  (cytosol)
   KEGG R01676; MetaNetX MNXR100464

9. hypoxanthine:NAD+ oxidoreductase, EC 1.17.1.4, 1.1.1.204
   H2O + NAD + HYXN <-> H+ + NADH + XAN  (cytosol)
   Genes: NC_011144_1_810908_813076
   KEGG R01768; MetaNetX MNXR100747

10. xanthine:NAD+ oxidoreductase, EC 1.17.1.4, 1.1.1.204
   H2O + NAD + XAN <-> H+ + NADH + Urate  (cytosol)
   Genes: NC_011144_1_810908_813076
   KEGG R02103; MetaNetX MNXR105225

11. Xanthosine ribohydrolase, EC 3.2.2.1
   H2O + Xanthosine <-> XAN + beta-D-Ribofuranose  (cytosol)

12. Inosine ribohydrolase, EC 3.2.2.1
   H2O + Inosine <-> HYXN + beta-D-Ribofuranose  (cytosol)

13. Cytidine-5'-monophosphate phosphohydrolase, EC 3.1.3.5
   H2O + CMP -> Phosphate + Cytidine  (cytosol)
   KEGG R00511; MetaNetX MNXR102034

14. Uridine 5'-monophosphate phosphohydrolase, EC 3.1.3.5
   H2O + UMP -> Phosphate + Uridine  (cytosol)
   KEGG R00963; MetaNetX MNXR102032

15. Inosine 5'-monophosphate phosphohydrolase, EC 3.1.3.5
   H2O + IMP -> Phosphate + Inosine  (cytosol)
   KEGG R01126; MetaNetX MNXR102030

16. Inosine ribohydrolase, EC 3.2.2.1
   H2O + Inosine -> D-Ribose + HYXN  (cytosol)
   KEGG R01770; MetaNetX MNXR100844

17. Guanosine 5'-monophosphate phosphohydrolase, EC 3.1.3.5
   H2O + GMP -> Phosphate + Guanosine  (cytosol)
   KEGG R01227; MetaNetX MNXR100381

18. Guanosine ribohydrolase, EC 3.2.2.1
   H2O + Guanosine -> D-Ribose + Guanine  (cytosol)
   KEGG R01677; MetaNetX MNXR100392

19. Thymidylate 5'-phosphohydrolase, EC 3.1.3.5
   H2O + dTMP -> Phosphate + Thymidine  (cytosol)
   KEGG R01569; MetaNetX MNXR102035

20. 2'-Deoxycytidine 5'-monophosphate phosphohydrolase, EC 3.1.3.5
   H2O + dCMP -> Phosphate + Deoxycytidine  (cytosol)
   KEGG R01664; MetaNetX MNXR102033

21. 2'-Deoxyguanosine 5'-monophosphate phosphohydrolase, EC 3.1.3.5
   H2O + dGMP -> Phosphate + Deoxyguanosine  (cytosol)
   KEGG R01968; MetaNetX MNXR102038

22. 2'-Deoxyadenosine 5'-monophosphate phosphohydrolase, EC 3.1.3.5
   H2O + dAMP -> Phosphate + Deoxyadenosine  (cytosol)
   KEGG R02088; MetaNetX MNXR102036

23. 2'-Deoxyuridine 5'-monophosphate phosphohydrolase, EC 3.1.3.5
   H2O + dUMP -> Phosphate + Deoxyuridine  (cytosol)
   KEGG R02102; MetaNetX MNXR102028

24. Nicotinamide ribonucleotide phosphohydrolase, EC 3.1.3.5
   H2O + Nicotinamide ribonucleotide -> Phosphate + N-Ribosylnicotinamide  (cytosol)
   KEGG R02323; MetaNetX MNXR101970

25. N-Ribosylnicotinamide ribohydrolase, EC 3.2.2.1
   H2O + N-Ribosylnicotinamide -> H+ + Nicotinamide + D-Ribose  (cytosol)
   KEGG R01273; MetaNetX MNXR106899

26. N-ribosylnicotinamide ribohydrolase, EC 3.2.2.1
   H2O + N-Ribosylnicotinamide -> H+ + Nicotinamide + beta-D-Ribofuranose  (cytosol)

27. Xanthosine 5'-phosphate phosphohydrolase, EC 3.1.3.5
   H2O + XMP -> Phosphate + Xanthosine  (cytosol)
   KEGG R02719; MetaNetX MNXR102029

28. Nicotinate D-ribonucleotide phosphohydrolase, EC 3.1.3.5
   H2O + Nicotinate ribonucleotide -> Phosphate + Nicotinate D-ribonucleoside  (cytosol)
   KEGG R03346; MetaNetX MNXR102027

29. 5'-ribonucleotide phosphohydrolase, EC 3.1.3.5
   H2O + 5'-Ribonucleotide -> H+ + Phosphate + Ribonucleoside  (cytosol)
   KEGG R07297; MetaNetX MNXR110972

30. 5'-nucleotidase (dIMP), EC 3.1.3.5
   H2O + dIMP -> Phosphate + Deoxyinosine  (cytosol)